One subsystem of Stanieria-Cyanosphaera (paromita98/RECONSTRUCTION-OF-GENOME-SCALE-METABOLIC-MODEL), a genome-scale metabolic model of Stanieria cyanosphaera: 17 reactions and 2 genes.

- ATP + 2'-Deoxy-5-hydroxymethylcytidine-5'-diphosphate ⇌ ADP + 2'-Deoxy-5-hydroxymethylcytidine-5'-triphosphate in the cytosol. ATP:2'-deoxy-5-hydroxymethylcytidine-5'-diphosphate phosphotransferase (EC 2.7.4.6), no gene assigned.
- ATP + UDP ⇌ ADP + UTP in the cytosol. ATP:UDP phosphotransferase (EC 2.7.4.6), no gene assigned.
- ATP + GDP ⇌ ADP + GTP in the cytosol. ATP:GDP phosphotransferase (EC 2.7.4.6), no gene assigned.
- ATP + NDP ⇌ ADP + NTP in the cytosol. ATP:nucleoside-diphosphate phosphotransferase (EC 2.7.4.6), no gene assigned.
- ATP + CDP ⇌ ADP + CTP in the cytosol. ATP:CDP phosphotransferase (EC 2.7.4.6), no gene assigned.
- ATP + IDP ⇌ ADP + ITP in the cytosol. ATP:IDP phosphotransferase (EC 2.7.4.6), no gene assigned.
- ATP + dTDP ⇌ ADP + TTP in the cytosol. ATP:dTDP phosphotransferase (EC 2.7.4.6), no gene assigned.
- ATP + dIDP ⇌ ADP + dITP in the cytosol. ATP:dIDP phosphotransferase (EC 2.7.4.6), no gene assigned.
- ATP + dADP ⇌ ADP + dATP in the cytosol. ATP:dADP phosphotransferase (EC 2.7.4.6), no gene assigned.
- ATP + dGDP ⇌ ADP + dGTP in the cytosol. ATP:dGDP phosphotransferase (EC 2.7.4.6), no gene assigned.
- ATP + dCDP ⇌ ADP + dCTP in the cytosol. ATP:dCDP phosphotransferase (EC 2.7.4.6), no gene assigned.
- ATP + dUDP ⇌ ADP + dUTP in the cytosol. ATP:dUDP phosphotransferase (EC 2.7.4.6), no gene assigned.
- ADP + trdrd → H2O + dADP + trdox in the cytosol. 2'-Deoxyadenosine 5'-diphosphate:oxidized-thioredoxin 2'-oxidoreductase (EC 1.17.4.1), encoded by NC_019748_1_3769326_3771527 and NC_019748_1_3772495_3773493.
- H2O + trdox + 2'-Deoxyribonucleoside diphosphate ⇌ trdrd + Ribonucleoside diphosphate in the cytosol. 2'-Deoxyribonucleoside diphosphate:oxidized-thioredoxin 2'-oxidoreductase (EC 1.17.4.1), encoded by NC_019748_1_3769326_3771527 and NC_019748_1_3772495_3773493.
- GDP + trdrd → H2O + dGDP + trdox in the cytosol. 2'-Deoxyguanosine 5'-diphosphate:oxidized-thioredoxin 2'-oxidoreductase (EC 1.17.4.1), encoded by NC_019748_1_3769326_3771527 and NC_019748_1_3772495_3773493.
- UDP + trdrd → H2O + dUDP + trdox in the cytosol. 2'-Deoxyuridine 5'-diphosphate:oxidized-thioredoxin 2'-oxidoreductase (EC 1.17.4.1), encoded by NC_019748_1_3769326_3771527 and NC_019748_1_3772495_3773493.
- CDP + trdrd → H2O + dCDP + trdox in the cytosol. 2'-Deoxycytidine diphosphate:oxidized-thioredoxin 2'-oxidoreductase (EC 1.17.4.1), encoded by NC_019748_1_3769326_3771527 and NC_019748_1_3772495_3773493.

Subsystem: guanosine deoxyribonucleotides de novo biosynthesis II